One subsystem of AGORA2 Staphylococcus aureus M0351, a genome-scale metabolic model of Staphylococcus aureus M0351, version 2.01: 11 reactions and 3 genes.

reaction | equation | compartment | EC | gene rule | PMID
Cobinamide adenyltransferase | ATP + Cobinamide + proton <-> Adenosyl cobinamide + triphosphate(5-) | cytosol | 2.5.1.17 | - | -
Adenosyl cobinamide kinase | Adenosyl cobinamide + ATP -> Adenosyl cobinamide phosphate + ADP + proton | cytosol | 2.7.1.156 | - | -
Adenosyl cobinamide phosphate guanyltransferase | Adenosyl cobinamide phosphate + GTP + proton -> Adenosine-GDP-cobinamide + Diphosphate | cytosol | 2.7.1.156 | - | -
Adenosylcobalamin 5-phosphate synthase | Adenosine-GDP-cobinamide + N1-(alpha-D-ribosyl)-5,6-dimethylbenzimidazole -> Adenosylcobalamin + GMP + proton | cytosol | 3.1.3.73 | - | -
cob(I)alamin adenosyltransferase | ATP + Cob(I)alamin + proton <-> Adenosylcobalamin + triphosphate(5-) | cytosol | 2.5.1.17 | - | -
Oxygen Independent coproporphyrinogen-III oxidase | 2 S-Adenosyl-L-methionine + Coproporphyrinogen III -> 2 Carbon dioxide + 2 5-Deoxyadenosine + 2 L-methionine + Protoporphyrinogen IX | cytosol | 1.3.99.22 | - | -
alpha-ribazole 5-phosphate phosphatase | N1-(5-Phospho-alpha-D-ribosyl)-5,6-dimethylbenzimidazole + Water -> hydrogenphosphate + N1-(alpha-D-ribosyl)-5,6-dimethylbenzimidazole | cytosol | 3.1.3.- | - | -
S adenosyl L methionine uroporphyrinogen III C methyltransferase | S-Adenosyl-L-methionine + Uroporphyrinogen III <-> S-Adenosyl-L-homocysteine + proton + Precorrin 1 | cytosol | - | UGW_RS15885 | -
S adenosyl L methionine precorrin 1 C methyltransferase | S-Adenosyl-L-methionine + Precorrin 1 <-> S-Adenosyl-L-homocysteine + dihydrosirohydrochlorin | cytosol | - | UGW_RS15885 | -
sirohydrochlorin dehydrogenase (NAD) | dihydrosirohydrochlorin + Nicotinamide adenine dinucleotide -> proton + Nicotinamide adenine dinucleotide - reduced + sirohydrochlorin | cytosol | 1.3.1.76, 2.1.1.107 | 1158524.3.2347_2.peg or 1158524.3.2566_1.peg | -
sirohydrochlorin ferrochelatase | Fe2+ + sirohydrochlorin -> 3 proton + Siroheme | cytosol | 2.1.1.107, 1.3.1.76, 4.99.1.4 | - | -

Genes: UGW_RS15885, 1158524.3.2347_2.peg, 1158524.3.2566_1.peg

Subsystem: Vitamin B12 metabolism